One subsystem of GCF_003149285.1 (pascalaldo/bigg_models_data), a genome-scale metabolic model of an organism or community that the file does not name: 15 reactions and 10 genes.
The model file names no subsystems; reactions are grouped by the subsystem or pathway that their identifiers have in BiGG, VMH, KEGG or MetaCyc, so a group may be only a fragment of its pathway.

- N-Acetyl-D-glucosamine + ATP -> N-Acetyl-D-glucosamine 6-phosphate + ADP + H+ in the cytosol. N-acetylglucosamine kinase (EC 2.7.1.59), encoded by CLOINNGCF_003149285_13185. Rhea 17417, 17418; KEGG R01201; MetaNetX MNXR95249.
- D-Alanyl-D-alanine + H2O -> 2 D-Alanine in the cytosol. D-alanine-D-alanine dipeptidase (EC 3.4.13.22), encoded by CLOINNGCF_003149285_11440. Rhea 20661, 20662; KEGG R07651; MetaNetX MNXR95675.
- L-alanine-L-glutamate + H2O -> L-Alanine + L-Glutamate in the cytosol. L-alanyl-gamma-L-glutamate peptidase (EC 3.4.13.18), encoded by CLOINNGCF_003149285_11455. Rhea 29335, 29336; MetaNetX MNXR101011.
- H2O + Two disacharide linked murein units, pentapeptide crosslinked tetrapeptide (A2pm->D-ala) (middle of chain) -> Two linked disacharide pentapeptide and tetrapeptide murein units (uncrosslinked, middle of chain) in the periplasm. Murein D,D-endopeptidase (murein5px4p) (periplasm), encoded by CLOINNGCF_003149285_09195. MetaNetX MNXR101436.
- H2O + Three disacharide linked murein units (tetrapeptide crosslinked tetrapeptide (A2pm->D-ala) & tetrapeptide corsslinked tetrapeptide (A2pm->D-ala)) (middle of chain) -> Three disacharide linked murein units (tetrapeptide crosslinked tetrapeptide (A2pm->D-ala), one uncrosslinked tetrapaptide) (middle of chain) in the periplasm. Murein D,D-endopeptidase (murein4px4px4p) (periplasm), encoded by CLOINNGCF_003149285_09195. MetaNetX MNXR143211.
- Three disacharide linked murein units (tetrapeptide crosslinked tetrapeptide (A2pm->D-ala), one uncrosslinked tetrapaptide) (middle of chain) -> N-Acetyl-D-glucosamine(anhydrous)N-Acetylmuramyl-tetrapeptide + Two disacharide linked murein units, tetrapeptide corsslinked tetrapeptide (A2pm->D-ala) (middle of chain) in the periplasm. Murein lytic transglycosylase (murein4px4p4p) (periplasm), no gene assigned. MetaNetX MNXR143248.
- N-Acetyl-D-glucosamine(anhydrous)N-Acetylmuramyl-tetrapeptide + H2O -> L-alanine-D-glutamate-meso-2,6-diaminoheptanedioate-D-alanine + N-Acetyl-D-glucosamine(anhydrous)N-Acetylmuramic acid in the periplasm. N-Acetyl-D-glucosamine(anhydrous)N-Acetylmuramyl-tetrapeptide amidase (periplasm), encoded by CLOINNGCF_003149285_10260. MetaNetX MNXR95546.
- L-alanine-D-glutamate-meso-2,6-diaminoheptanedioate-D-alanine [periplasm] + ATP [cytosol] + H2O [cytosol] -> L-alanine-D-glutamate-meso-2,6-diaminoheptanedioate-D-alanine [cytosol] + ADP [cytosol] + H+ [cytosol] + Phosphate [cytosol]. Tetrapeptide (LalaDgluMdapDala) transport via ABC system (periplasm), encoded by CLOINNGCF_003149285_13360 or (CLOINNGCF_003149285_14350 and CLOINNGCF_003149285_14360 and CLOINNGCF_003149285_14365) or (CLOINNGCF_003149285_08475 and CLOINNGCF_003149285_14350 and CLOINNGCF_003149285_14360 and CLOINNGCF_003149285_14365). MetaNetX MNXR95050.
- L-alanine-D-glutamate-meso-2,6-diaminoheptanedioate-D-alanine + H2O -> L-alanine-D-glutamate-meso-2,6-diaminoheptanedioate + D-Alanine in the cytosol. Tetrapeptide L,D-carboxypeptidase, no gene assigned. MetaNetX MNXR95049.
- L-alanine-D-glutamate-meso-2,6-diaminoheptanedioate + ATP + UDP-N-acetylmuramate -> ADP + H+ + Phosphate + UDP-N-acetylmuramoyl-L-alanyl-D-gamma-glutamyl-meso-2,6-diaminopimelate in the cytosol. UDP-N-acetylmuramate:L-alanyl-gamma-D-glutamyl-meso-diaminopimelate ligase, no gene assigned. MetaNetX MNXR143440.
- H2O + Two disacharide linked murein units, tetrapeptide corsslinked tetrapeptide (A2pm->D-ala) (middle of chain) -> Two linked disacharide tetrapeptide murein units (uncrosslinked, middle of chain) in the periplasm. Murein D,D-endopeptidase (murein4px4p) (periplasm), encoded by CLOINNGCF_003149285_09195. MetaNetX MNXR143210.
- H2O + Two disacharide linked murein units, pentapeptide corsslinked tripeptide (A2pm->A2pm) (middle of chain) -> Two linked disacharide pentapeptide and tripeptide murein units (uncrosslinked, middle of chain) in the periplasm. Murein L,D-endopeptidase (murein5px3p) (periplasm), no gene assigned. MetaNetX MNXR143243.
- Two linked disacharide tetrapeptide and tripeptide murein units (uncrosslinked, middle of chain) -> N-Acetyl-D-glucosamine(anhydrous)N-Acetylmuramyl-tripeptide + N-Acetyl-D-glucosamine(anhydrous)N-Acetylmuramyl-tetrapeptide in the periplasm. Murein lytic transglycosylase (murein4p3p) (periplasm), no gene assigned. MetaNetX MNXR143246.
- N-Acetyl-D-glucosamine(anhydrous)N-Acetylmuramyl-tripeptide + H2O -> L-alanine-D-glutamate-meso-2,6-diaminoheptanedioate + N-Acetyl-D-glucosamine(anhydrous)N-Acetylmuramic acid in the periplasm. N-Acetyl-D-glucosamine(anhydrous)N-Acetylmuramyl-tripeptide amidase (periplasm), encoded by CLOINNGCF_003149285_10260. MetaNetX MNXR95543.
- L-alanine-D-glutamate-meso-2,6-diaminoheptanedioate [periplasm] + ATP [cytosol] + H2O [cytosol] -> L-alanine-D-glutamate-meso-2,6-diaminoheptanedioate [cytosol] + ADP [cytosol] + H+ [cytosol] + Phosphate [cytosol]. Tripeptide (LalaDgluMdap) transport via ABC system (periplasm), encoded by CLOINNGCF_003149285_13360 or (CLOINNGCF_003149285_14350 and CLOINNGCF_003149285_14360 and CLOINNGCF_003149285_14365) or (CLOINNGCF_003149285_08475 and CLOINNGCF_003149285_14350 and CLOINNGCF_003149285_14360 and CLOINNGCF_003149285_14365). MetaNetX MNXR94970.

Subsystem: Murein Recycling